Citrate cycle (TCA cycle) in an organism or community that the file does not name
Subsystem of allOutput (diCenzo-GC/S_meliloti_pSymA_swapping), a genome-scale metabolic model of an organism or community that the file does not name. It holds 12 reactions and 10 genes.
The model file names no subsystems; reactions are grouped by the subsystem or pathway that their identifiers have in BiGG, VMH, KEGG or MetaCyc, so a group may be only a fragment of its pathway.

1. Pyruvate:carbon-dioxide ligase (ADP-forming), EC 6.4.1.1
   ATP + Pyruvate + H2CO3 <=> H+ + Phosphate + ADP + Oxaloacetate  (cytosol)
   Genes: Annotated_BL225C.CDS.10183

2. (S)-malate:NAD+ oxidoreductase, EC 1.1.1.299, 1.1.1.37
   NAD + L-Malate <=> NADH + H+ + Oxaloacetate  (cytosol)
   Genes: Annotated_BL225C.CDS.10017

3. Citrate oxaloacetate-lyase ((pro-3S)-CH2COO- -> acetyl-CoA), EC 2.3.3.1, 2.3.3.16, 2.3.3.3
   H2O + Acetyl-CoA + Oxaloacetate => CoA + H+ + Citrate  (cytosol)
   Genes: Annotated_BL225C.CDS.8281

4. citrate hydro-lyase, EC 4.2.1.3, 4.2.1.4
   Citrate <=> H2O + cis-Aconitate  (cytosol)
   Genes: Annotated_BL225C.CDS.10136

5. isocitrate hydro-lyase, EC 4.2.1.3
   Isocitrate <=> H2O + cis-Aconitate  (cytosol)
   Genes: Annotated_BL225C.CDS.10136

6. Succinate:CoA ligase (ADP-forming), EC 6.2.1.5
   CoA + ATP + Succinate <=> Phosphate + ADP + Succinyl-CoA  (cytosol)
   Genes: Annotated_BL225C.CDS.10016 and Annotated_BL225C.CDS.10015

7. succinyl-CoA:enzyme N6-(dihydrolipoyl)lysine S-succinyltransferase, EC 2.3.1.61
   Succinyl-CoA + Dihydrolipoamide <=> CoA + S-Succinyldihydrolipoamide  (cytosol)
   Genes: Annotated_BL225C.CDS.10013 and Annotated_BL225C.CDS.10014

8. (S)-Malate hydro-lyase, EC 4.2.1.2
   L-Malate <=> H2O + Fumarate  (cytosol)
   Genes: Annotated_BL225C.CDS.8744

9. Isocitrate:NADP+ oxidoreductase (decarboxylating), EC 1.1.1.42
   NADP + Isocitrate <=> NADPH + H+ + Oxalosuccinate  (cytosol)
   Genes: Annotated_BL225C.CDS.8678

10. Oxalosuccinate:NADP+ oxidoreductase (decarboxylating), EC 1.1.1.42, 4.1.1.-
   H+ + Oxalosuccinate => CO2 + 2-Oxoglutarate  (cytosol)
   Genes: Annotated_BL225C.CDS.8678

11. 2-Oxoglutarate:Thiamin diphosphate 2-oxidoreductase(decarboxylating, EC 1.2.4.2
   TPP + H+ + 2-Oxoglutarate => CO2 + 3-Carboxy-1-hydroxypropyl-ThPP  (cytosol)
   Genes: Annotated_BL225C.CDS.10014

12. 3-Carboxy-1-hydroxypropyl-ThPP:lipoamde, EC 1.2.4.2
   3-Carboxy-1-hydroxypropyl-ThPP + Lipoamide => TPP + S-Succinyldihydrolipoamide  (cytosol)
   Genes: Annotated_BL225C.CDS.10014